EMBL GEMs Bacteroides graminisolvens DSM 19988 JCM 15093: Glycerophospholipid metabolism
Organism: Bacteroides graminisolvens DSM 19988 JCM 15093
76 reactions and 8 genes.
The model file names no subsystems; reactions are grouped by the subsystem or pathway that their identifiers have in BiGG, VMH, KEGG or MetaCyc, so a group may be only a fragment of its pathway.

1. Lysophospholipase L2 (2-acylglycerophosphotidate, n-C12:0), EC 3.1.1.5
   2-dodecanoyl-sn-glycerol 3-phosphate + H2O → Dodecanoate (n-C12:0) + Glycerol 3-phosphate + 2 H+  (cytosol)

2. 2-acyl-glycerophospho-ethanolamine acyltransferase (n-C12:0)
   2-Acyl-sn-glycero-3-phosphoethanolamine (n-C12:0) + ATP + Dodecanoate (n-C12:0) → AMP + Phosphatidylethanolamine (didodecanoyl, n-C12:0) + Diphosphate  (cytosol)
   Genes: WP_024995788.1

3. 2-acyl-glycerophospho-glycerol acyltransferase (n-C12:0)
   2-Acyl-sn-glycero-3-phosphoglycerol (n-C12:0) + ATP + Dodecanoate (n-C12:0) → AMP + Phosphatidylglycerol (didodecanoyl, n-C12:0) + Diphosphate  (cytosol)
   Genes: WP_024995788.1

4. Glycerol-3-phosphate acyltransferase (C12:0), EC 2.3.1.15
   Dodecanoyl-ACP (n-C12:0ACP) + Glycerol 3-phosphate → 1-dodecanoyl-sn-glycerol 3-phosphate + Acyl carrier protein  (cytosol)

5. 1-tetradecanoyl-sn-glycerol 3-phosphate O-acyltransferase (n-C12:0), EC 2.3.1.51
   1-dodecanoyl-sn-glycerol 3-phosphate + Dodecanoyl-ACP (n-C12:0ACP) → Acyl carrier protein + 1,2-didodecanoyl-sn-glycerol 3-phosphate  (cytosol)
   Genes: WP_024996161.1 or WP_024996788.1

6. CDP-diacylglycerol synthetase (n-C12:0), EC 2.7.7.41
   CTP + H+ + 1,2-didodecanoyl-sn-glycerol 3-phosphate → CDP-1,2-didodecanoylglycerol + Diphosphate  (cytosol)
   Genes: WP_024995883.1 or WP_024996634.1

7. CDP-Diacylglycerol pyrophostatase (n-C12:0), EC 3.6.1.26
   CDP-1,2-didodecanoylglycerol + H2O → CMP + 2 H+ + 1,2-didodecanoyl-sn-glycerol 3-phosphate  (cytosol)

8. Glycerol-3-phosphate acyltransferase (C14:0), EC 2.3.1.15
   Glycerol 3-phosphate + Myristoyl-ACP (n-C14:0ACP) → 1-tetradecanoyl-sn-glycerol 3-phosphate + Acyl carrier protein  (cytosol)

9. 1-tetradecanoyl-sn-glycerol 3-phosphate O-acyltransferase (n-C14:0), EC 2.3.1.51
   1-tetradecanoyl-sn-glycerol 3-phosphate + Myristoyl-ACP (n-C14:0ACP) → Acyl carrier protein + 1,2-ditetradecanoyl-sn-glycerol 3-phosphate  (cytosol)
   Genes: WP_024996161.1 or WP_024996788.1

10. CDP-diacylglycerol synthetase (n-C14:0), EC 2.7.7.41
   CTP + H+ + 1,2-ditetradecanoyl-sn-glycerol 3-phosphate → CDP-1,2-ditetradecanoylglycerol + Diphosphate  (cytosol)
   Genes: WP_024995883.1 or WP_024996634.1

11. CDP-Diacylglycerol pyrophostatase (n-C14:0), EC 3.6.1.26
   CDP-1,2-ditetradecanoylglycerol + H2O → CMP + 2 H+ + 1,2-ditetradecanoyl-sn-glycerol 3-phosphate  (cytosol)

12. Glycerol-3-phosphate acyltransferase (C14:1), EC 2.3.1.15
   Glycerol 3-phosphate + Cis-tetradec-7-enoyl-[acyl-carrier protein] (n-C14:1) → 1-tetradec-7-enoyl-sn-glycerol 3-phosphate + Acyl carrier protein  (cytosol)

13. 1-tetradec-7-enoyl-sn-glycerol 3-phosphate O-acyltransferase (n-C14:1), EC 2.3.1.51
   1-tetradec-7-enoyl-sn-glycerol 3-phosphate + Cis-tetradec-7-enoyl-[acyl-carrier protein] (n-C14:1) → Acyl carrier protein + 1,2-ditetradec-7-enoyl-sn-glycerol 3-phosphate  (cytosol)
   Genes: WP_024996161.1 or WP_024996788.1

14. CDP-diacylglycerol synthetase (n-C14:1), EC 2.7.7.41
   CTP + H+ + 1,2-ditetradec-7-enoyl-sn-glycerol 3-phosphate → CDP-1,2-ditetradec-7-enoylglycerol + Diphosphate  (cytosol)
   Genes: WP_024995883.1

15. Phosphatidylglycerol synthase (n-C14:1)
   CDP-1,2-ditetradec-7-enoylglycerol + Glycerol 3-phosphate → CMP + H+ + Phosphatidylglycerophosphate (ditetradec-7-enoyl, n-C14:1)  (cytosol)

16. Glycerol-3-phosphate acyltransferase (C16:0), EC 2.3.1.15
   Glycerol 3-phosphate + Palmitoyl-ACP (n-C16:0ACP) → 1-hexadecanoyl-sn-glycerol 3-phosphate + Acyl carrier protein  (cytosol)

17. 1-hexadecanoyl-sn-glycerol 3-phosphate O-acyltransferase (n-C16:0), EC 2.3.1.51
   1-hexadecanoyl-sn-glycerol 3-phosphate + Palmitoyl-ACP (n-C16:0ACP) → Acyl carrier protein + 1,2-dihexadecanoyl-sn-glycerol 3-phosphate  (cytosol)
   Genes: WP_024996161.1 or WP_024996788.1

18. CDP-diacylglycerol synthetase (n-C16:0), EC 2.7.7.41
   CTP + H+ + 1,2-dihexadecanoyl-sn-glycerol 3-phosphate → CDP-1,2-dihexadecanoylglycerol + Diphosphate  (cytosol)
   Genes: WP_024995883.1 or WP_024996634.1

19. CDP-Diacylglycerol pyrophostatase (n-C16:0), EC 3.6.1.26
   CDP-1,2-dihexadecanoylglycerol + H2O → CMP + 2 H+ + 1,2-dihexadecanoyl-sn-glycerol 3-phosphate  (cytosol)

20. Glycerol-3-phosphate acyltransferase (C16:1), EC 2.3.1.15
   Glycerol 3-phosphate + Cis-hexadec-9-enoyl-[acyl-carrier protein] (n-C16:1) → 1-hexadec-9-enoyl-sn-glycerol 3-phosphate + Acyl carrier protein  (cytosol)

21. 1-hexadec-7-enoyl-sn-glycerol 3-phosphate O-acyltransferase (n-C16:1), EC 2.3.1.51
   1-hexadec-9-enoyl-sn-glycerol 3-phosphate + Cis-hexadec-9-enoyl-[acyl-carrier protein] (n-C16:1) → Acyl carrier protein + 1,2-dihexadec-9-enoyl-sn-glycerol 3-phosphate  (cytosol)
   Genes: WP_024996161.1 or WP_024996788.1

22. CDP-diacylglycerol synthetase (n-C16:1), EC 2.7.7.41
   CTP + H+ + 1,2-dihexadec-9-enoyl-sn-glycerol 3-phosphate → CDP-1,2-dihexadec-9-enoylglycerol + Diphosphate  (cytosol)
   Genes: WP_024995883.1 or WP_024996634.1

23. CDP-Diacylglycerol pyrophostatase (n-C16:1), EC 3.6.1.26
   CDP-1,2-dihexadec-9-enoylglycerol + H2O → CMP + 2 H+ + 1,2-dihexadec-9-enoyl-sn-glycerol 3-phosphate  (cytosol)

24. Glycerol-3-phosphate acyltransferase (C18:0), EC 2.3.1.15
   Glycerol 3-phosphate + Octadecanoyl-ACP (n-C18:0ACP) → 1-octadecanoyl-sn-glycerol 3-phosphate + Acyl carrier protein  (cytosol)

25. 1-octadecanoyl-sn-glycerol 3-phosphate O-acyltransferase (n-C18:0), EC 2.3.1.51
   1-octadecanoyl-sn-glycerol 3-phosphate + Octadecanoyl-ACP (n-C18:0ACP) → Acyl carrier protein + 1,2-dioctadecanoyl-sn-glycerol 3-phosphate  (cytosol)
   Genes: WP_024996161.1 or WP_024996788.1

26. CDP-diacylglycerol synthetase (n-C18:0), EC 2.7.7.41
   CTP + H+ + 1,2-dioctadecanoyl-sn-glycerol 3-phosphate → CDP-1,2-dioctadecanoylglycerol + Diphosphate  (cytosol)
   Genes: WP_024995883.1 or WP_024996634.1

27. CDP-Diacylglycerol pyrophostatase (n-C18:0), EC 3.6.1.26
   CDP-1,2-dioctadecanoylglycerol + H2O → CMP + 2 H+ + 1,2-dioctadecanoyl-sn-glycerol 3-phosphate  (cytosol)

28. Glycerol-3-phosphate acyltransferase (C18:1), EC 2.3.1.15
   Glycerol 3-phosphate + Cis-octadec-11-enoyl-[acyl-carrier protein] (n-C18:1) → 1-octadec-11-enoyl-sn-glycerol 3-phosphate + Acyl carrier protein  (cytosol)

29. 1-octadec-7-enoyl-sn-glycerol 3-phosphate O-acyltransferase (n-C18:1), EC 2.3.1.51
   1-octadec-11-enoyl-sn-glycerol 3-phosphate + Cis-octadec-11-enoyl-[acyl-carrier protein] (n-C18:1) → Acyl carrier protein + 1,2-dioctadec-11-enoyl-sn-glycerol 3-phosphate  (cytosol)
   Genes: WP_024996161.1 or WP_024996788.1

30. CDP-diacylglycerol synthetase (n-C18:1), EC 2.7.7.41
   CTP + H+ + 1,2-dioctadec-11-enoyl-sn-glycerol 3-phosphate → CDP-1,2-dioctadec-11-enoylglycerol + Diphosphate  (cytosol)
   Genes: WP_024995883.1 or WP_024996634.1

31. Phosphatidylglycerol synthase (n-C18:1), EC 2.7.8.5
   CDP-1,2-dioctadec-11-enoylglycerol + Glycerol 3-phosphate → CMP + H+ + Phosphatidylglycerophosphate (dioctadec-11-enoyl, n-C18:1)  (cytosol)

32. Glycerol-3-phosphate dehydrogenase (NAD), EC 1.1.1.94
   Glycerol 3-phosphate + NAD+ ⇌ Dihydroxyacetone phosphate + H+ + NADH  (cytosol)
   Genes: WP_024996593.1

33. Lysophospholipase L2 (2-acylglycerophosphotidate, n-C14:0), EC 3.1.1.5
   2-tetradecanoyl-sn-glycerol 3-phosphate + H2O → Glycerol 3-phosphate + 2 H+ + Tetradecanoate (n-C14:0)  (cytosol)

34. 2-acyl-glycerophospho-ethanolamine acyltransferase (n-C14:0)
   2-Acyl-sn-glycero-3-phosphoethanolamine (n-C14:0) + ATP + Tetradecanoate (n-C14:0) → AMP + Phosphatidylethanolamine (ditetradecanoyl, n-C14:0) + Diphosphate  (cytosol)
   Genes: WP_024995788.1

35. 2-acyl-glycerophospho-glycerol acyltransferase (n-C14:0)
   2-Acyl-sn-glycero-3-phosphoglycerol (n-C14:0) + ATP + Tetradecanoate (n-C14:0) → AMP + Phosphatidylglycerol (ditetradecanoyl, n-C14:0) + Diphosphate  (cytosol)
   Genes: WP_024995788.1

36. Lysophospholipase L2 (2-acylglycerophosphotidate, n-C14:1), EC 3.1.1.5
   2-tetradec-7-enoyl-sn-glycerol 3-phosphate + H2O → Glycerol 3-phosphate + 2 H+ + Tetradecenoate (n-C14:1)  (cytosol)

37. 2-acyl-glycerophospho-ethanolamine acyltransferase (n-C14:1)
   2-Acyl-sn-glycero-3-phosphoethanolamine (n-C14:1) + ATP + Tetradecenoate (n-C14:1) → AMP + Phosphatidylethanolamine (ditetradec-7-enoyl, n-C14:1) + Diphosphate  (cytosol)
   Genes: WP_024995788.1

38. 2-acyl-glycerophospho-glycerol acyltransferase (n-C14:1)
   2-Acyl-sn-glycero-3-phosphoglycerol (n-C14:1) + ATP + Tetradecenoate (n-C14:1) → AMP + Phosphatidylglycerol (ditetradec-7-enoyl, n-C14:1) + Diphosphate  (cytosol)
   Genes: WP_024995788.1

39. Lysophospholipase L2 (2-acylglycerophosphotidate, n-C16:0), EC 3.1.1.5
   2-hexadecanoyl-sn-glycerol 3-phosphate + H2O → Glycerol 3-phosphate + 2 H+ + Hexadecanoate (n-C16:0)  (cytosol)

40. 2-acyl-glycerophospho-ethanolamine acyltransferase (n-C16:0), EC 2.3.1.40
   2-Acyl-sn-glycero-3-phosphoethanolamine (n-C16:0) + ATP + Hexadecanoate (n-C16:0) → AMP + Phosphatidylethanolamine (dihexadecanoyl, n-C16:0) + Diphosphate  (cytosol)
   Genes: WP_024995788.1

41. 2-acyl-glycerophospho-glycerol acyltransferase (n-C16:0)
   2-Acyl-sn-glycero-3-phosphoglycerol (n-C16:0) + ATP + Hexadecanoate (n-C16:0) → AMP + Phosphatidylglycerol (dihexadecanoyl, n-C16:0) + Diphosphate  (cytosol)
   Genes: WP_024995788.1

42. Lysophospholipase L2 (2-acylglycerophosphotidate, n-C16:1)
   2-hexadec-9-enoyl-sn-glycerol 3-phosphate + H2O → Glycerol 3-phosphate + 2 H+ + Hexadecenoate (n-C16:1)  (cytosol)

43. 2-acyl-glycerophospho-ethanolamine acyltransferase (n-C16:1)
   2-Acyl-sn-glycero-3-phosphoethanolamine (n-C16:1) + ATP + Hexadecenoate (n-C16:1) → AMP + Phosphatidylethanolamine (dihexadec-9enoyl, n-C16:1) + Diphosphate  (cytosol)
   Genes: WP_024995788.1

44. 2-acyl-glycerophospho-glycerol acyltransferase (n-C16:1)
   2-Acyl-sn-glycero-3-phosphoglycerol (n-C16:1) + ATP + Hexadecenoate (n-C16:1) → AMP + Phosphatidylglycerol (dihexadec-9-enoyl, n-C16:1) + Diphosphate  (cytosol)
   Genes: WP_024995788.1

45. Lysophospholipase L2 (2-acylglycerophosphotidate, n-C18:0), EC 3.1.1.5
   2-octadecanoyl-sn-glycerol 3-phosphate + H2O → Glycerol 3-phosphate + 2 H+ + Octadecanoate (n-C18:0)  (cytosol)

46. 2-acyl-glycerophospho-ethanolamine acyltransferase (n-C18:0), EC 2.3.1.40
   2-Acyl-sn-glycero-3-phosphoethanolamine (n-C18:0) + ATP + Octadecanoate (n-C18:0) → AMP + Phosphatidylethanolamine (dioctadecanoyl, n-C18:0) + Diphosphate  (cytosol)
   Genes: WP_024995788.1

47. 2-acyl-glycerophospho-glycerol acyltransferase (n-C18:0)
   2-Acyl-sn-glycero-3-phosphoglycerol (n-C18:0) + ATP + Octadecanoate (n-C18:0) → AMP + Phosphatidylglycerol (dioctadecanoyl, n-C18:0) + Diphosphate  (cytosol)
   Genes: WP_024995788.1

48. Lysophospholipase L2 (2-acylglycerophosphotidate, n-C18:1)
   2-octadec-11-enoyl-sn-glycerol 3-phosphate + H2O → Glycerol 3-phosphate + 2 H+ + Octadecenoate (n-C18:1)  (cytosol)

49. 2-acyl-glycerophospho-ethanolamine acyltransferase (n-C18:1)
   2-Acyl-sn-glycero-3-phosphoethanolamine (n-C18:1) + ATP + Octadecenoate (n-C18:1) → AMP + Phosphatidylethanolamine (dioctadec-11-enoyl, n-C18:1) + Diphosphate  (cytosol)
   Genes: WP_024995788.1

50. 2-acyl-glycerophospho-glycerol acyltransferase (n-C18:1)
   2-Acyl-sn-glycero-3-phosphoglycerol (n-C18:1) + ATP + Octadecenoate (n-C18:1) → AMP + Phosphatidylglycerol (dioctadec-11-enoyl, n-C18:1) + Diphosphate  (cytosol)
   Genes: WP_024995788.1

51. Lysophospholipase L2 (2-acylglycerophosphoglycerol, n-C14:1)
   2-Acyl-sn-glycero-3-phosphoglycerol (n-C14:1) + H2O → Glycerophosphoglycerol + H+ + Tetradecenoate (n-C14:1)  (cytosol)

52. Glycerophosphodiester phosphodiesterase (Glycerophosphoglycerol), EC 3.1.4.46
   Glycerophosphoglycerol + H2O → Glycerol + Glycerol 3-phosphate + H+  (cytosol)
   Genes: WP_024995613.1

53. Lysophospholipase L2 (2-acylglycerophosphoglycerol, n-C18:1)
   2-Acyl-sn-glycero-3-phosphoglycerol (n-C18:1) + H2O → Glycerophosphoglycerol + H+ + Octadecenoate (n-C18:1)  (cytosol)

54. Phosphatidylglycerol phosphate phosphatase (periplasm, n-C14:1)
   H2O + Phosphatidylglycerophosphate (ditetradec-7-enoyl, n-C14:1) → Phosphatidylglycerol (ditetradec-7-enoyl, n-C14:1) + Phosphate  (periplasm)

55. Phospholipase A1 (phosphatidylglycerol, n-C14:1) (periplasm)
   H2O + Phosphatidylglycerol (ditetradec-7-enoyl, n-C14:1) → 2-Acyl-sn-glycero-3-phosphoglycerol (n-C14:1) + H+ + Tetradecenoate (n-C14:1)  (periplasm)
   Genes: WP_024995798.1

56. Phosphatidylglycerol phosphate phosphatase (periplasm, n-C18:1), EC 3.1.3.27
   H2O + Phosphatidylglycerophosphate (dioctadec-11-enoyl, n-C18:1) → Phosphatidylglycerol (dioctadec-11-enoyl, n-C18:1) + Phosphate  (periplasm)

57. Phospholipase A1 (phosphatidylglycerol, n-C18:1) (periplasm)
   H2O + Phosphatidylglycerol (dioctadec-11-enoyl, n-C18:1) → 2-Acyl-sn-glycero-3-phosphoglycerol (n-C18:1) + H+ + Octadecenoate (n-C18:1)  (periplasm)
   Genes: WP_024995798.1

58. Phospholipase A1 (phosphatidate, n-C12:0) (periplasm), EC 3.1.1.32
   H2O + 1,2-didodecanoyl-sn-glycerol 3-phosphate → 2-dodecanoyl-sn-glycerol 3-phosphate + Dodecanoate (n-C12:0)  (periplasm)
   Genes: WP_024995798.1

59. Phospholipase A1 (phosphatidate, n-C14:0) (periplasm), EC 3.1.1.32
   H2O + 1,2-ditetradecanoyl-sn-glycerol 3-phosphate → 2-tetradecanoyl-sn-glycerol 3-phosphate + Tetradecanoate (n-C14:0)  (periplasm)
   Genes: WP_024995798.1

60. Phospholipase A1 (phosphatidate, n-C14:1) (periplasm), EC 3.1.1.32
   H2O + 1,2-ditetradec-7-enoyl-sn-glycerol 3-phosphate → 2-tetradec-7-enoyl-sn-glycerol 3-phosphate + Tetradecenoate (n-C14:1)  (periplasm)
   Genes: WP_024995798.1

61. Phospholipase A1 (phosphatidate, n-C16:0) (periplasm), EC 3.1.1.32
   H2O + 1,2-dihexadecanoyl-sn-glycerol 3-phosphate → 2-hexadecanoyl-sn-glycerol 3-phosphate + Hexadecanoate (n-C16:0)  (periplasm)
   Genes: WP_024995798.1

62. Phospholipase A1 (phosphatidate, n-C16:1) (periplasm)
   H2O + 1,2-dihexadec-9-enoyl-sn-glycerol 3-phosphate → 2-hexadec-9-enoyl-sn-glycerol 3-phosphate + Hexadecenoate (n-C16:1)  (periplasm)
   Genes: WP_024995798.1

63. Phospholipase A1 (phosphatidate, n-C18:0) (periplasm), EC 3.1.1.32
   H2O + 1,2-dioctadecanoyl-sn-glycerol 3-phosphate → 2-octadecanoyl-sn-glycerol 3-phosphate + Octadecanoate (n-C18:0)  (periplasm)
   Genes: WP_024995798.1

64. Phospholipase A1 (phosphatidate, n-C18:1) (periplasm)
   H2O + 1,2-dioctadec-11-enoyl-sn-glycerol 3-phosphate → 2-octadec-11-enoyl-sn-glycerol 3-phosphate + Octadecenoate (n-C18:1)  (periplasm)
   Genes: WP_024995798.1

65. Phospholipase A1 (phosphatidylethanolamine, n-C12:0) (periplasm)
   H2O + Phosphatidylethanolamine (didodecanoyl, n-C12:0) → 2-Acyl-sn-glycero-3-phosphoethanolamine (n-C12:0) + Dodecanoate (n-C12:0) + H+  (periplasm)
   Genes: WP_024995798.1

66. Phospholipase A1 (phosphatidylethanolamine, n-C14:0) (periplasm)
   H2O + Phosphatidylethanolamine (ditetradecanoyl, n-C14:0) → 2-Acyl-sn-glycero-3-phosphoethanolamine (n-C14:0) + H+ + Tetradecanoate (n-C14:0)  (periplasm)
   Genes: WP_024995798.1

67. Phospholipase A1 (phosphatidylethanolamine, n-C14:1) (periplasm)
   H2O + Phosphatidylethanolamine (ditetradec-7-enoyl, n-C14:1) → 2-Acyl-sn-glycero-3-phosphoethanolamine (n-C14:1) + H+ + Tetradecenoate (n-C14:1)  (periplasm)
   Genes: WP_024995798.1

68. Phospholipase A1 (phosphatidylethanolamine, n-C16:0) (periplasm), EC 3.1.1.32
   H2O + Phosphatidylethanolamine (dihexadecanoyl, n-C16:0) → 2-Acyl-sn-glycero-3-phosphoethanolamine (n-C16:0) + H+ + Hexadecanoate (n-C16:0)  (periplasm)
   Genes: WP_024995798.1

69. Phospholipase A1 (phosphatidylethanolamine, n-C16:1) (periplasm)
   H2O + Phosphatidylethanolamine (dihexadec-9enoyl, n-C16:1) → 2-Acyl-sn-glycero-3-phosphoethanolamine (n-C16:1) + H+ + Hexadecenoate (n-C16:1)  (periplasm)
   Genes: WP_024995798.1

70. Phospholipase A1 (phosphatidylethanolamine, n-C18:0) (periplasm), EC 3.1.1.32
   H2O + Phosphatidylethanolamine (dioctadecanoyl, n-C18:0) → 2-Acyl-sn-glycero-3-phosphoethanolamine (n-C18:0) + H+ + Octadecanoate (n-C18:0)  (periplasm)
   Genes: WP_024995798.1

71. Phospholipase A1 (phosphatidylethanolamine, n-C18:1) (periplasm)
   H2O + Phosphatidylethanolamine (dioctadec-11-enoyl, n-C18:1) → 2-Acyl-sn-glycero-3-phosphoethanolamine (n-C18:1) + H+ + Octadecenoate (n-C18:1)  (periplasm)
   Genes: WP_024995798.1

72. Phospholipase A1 (phosphatidylglycerol, n-C12:0) (periplasm)
   H2O + Phosphatidylglycerol (didodecanoyl, n-C12:0) → 2-Acyl-sn-glycero-3-phosphoglycerol (n-C12:0) + Dodecanoate (n-C12:0) + H+  (periplasm)
   Genes: WP_024995798.1

73. Phospholipase A1 (phosphatidylglycerol, n-C14:0) (periplasm)
   H2O + Phosphatidylglycerol (ditetradecanoyl, n-C14:0) → 2-Acyl-sn-glycero-3-phosphoglycerol (n-C14:0) + H+ + Tetradecanoate (n-C14:0)  (periplasm)
   Genes: WP_024995798.1

74. Phospholipase A1 (phosphatidylglycerol, n-C16:0) (periplasm)
   H2O + Phosphatidylglycerol (dihexadecanoyl, n-C16:0) → 2-Acyl-sn-glycero-3-phosphoglycerol (n-C16:0) + H+ + Hexadecanoate (n-C16:0)  (periplasm)
   Genes: WP_024995798.1

75. Phospholipase A1 (phosphatidylglycerol, n-C16:1) (periplasm)
   H2O + Phosphatidylglycerol (dihexadec-9-enoyl, n-C16:1) → 2-Acyl-sn-glycero-3-phosphoglycerol (n-C16:1) + H+ + Hexadecenoate (n-C16:1)  (periplasm)
   Genes: WP_024995798.1

76. Phospholipase A1 (phosphatidylglycerol, n-C18:0) (periplasm)
   H2O + Phosphatidylglycerol (dioctadecanoyl, n-C18:0) → 2-Acyl-sn-glycero-3-phosphoglycerol (n-C18:0) + H+ + Octadecanoate (n-C18:0)  (periplasm)
   Genes: WP_024995798.1